MetaCyc:pyrimidine deoxyribonucleotide phosphorylation in Arabidopsis thaliana
Subsystem of Model Exported from COBRA Toolbox (emilpaulitz/PCM), a genome-scale metabolic model of Arabidopsis thaliana. It holds 3 reactions and 3 genes.

- Adenosine 5-triphosphate + H+, proton + dCDP <=> Adenosine 5-diphosphate + dCTP in the chloroplast. ATP:dCDP phosphotransferase (EC 2.7.4.6), encoded by NDPK3 [At4g11010] or NDPK2 [At5g63310] or AT4G23900 [At4g23900].
- Adenosine 5-triphosphate + H+, proton + dTDP <=> Adenosine 5-diphosphate + dTTP in the chloroplast. ATP:dTDP phosphotransferase (EC 2.7.4.6), encoded by NDPK3 [At4g11010] or NDPK2 [At5g63310] or AT4G23900 [At4g23900].
- Adenosine 5-triphosphate + H+, proton + dTMP => Adenosine 5-diphosphate + dTDP in the chloroplast. ATP:dTMP phosphotransferase (EC 2.7.4.12, 2.7.4.9), no gene assigned. Imported from aragem model, gpr from Uniprot